Glycosphingolipid biosynthesis-lacto and neolacto series in Homo sapiens
Subsystem of ecModel_batch (SysBioChalmers/EnzymeConstrained_humanModels), a genome-scale metabolic model of Homo sapiens. It holds 50 reactions and 16 genes.

1. (No1) (HMR_0859No1)
   LacCer pool [cytosol] + UDP-N-acetylglucosamine [cytosol] + 0.00029869 prot_Q9BYG0 [extracellular] -> H+ [cytosol] + lc3Cer [cytosol] + UDP [cytosol]
   Genes: B3GNT5

2. (No1) (HMR_0860No1)
   lc3Cer [cytosol] + UDP-galactose [cytosol] + 5.4616e-08 prot_O43825 [extracellular] -> H+ [cytosol] + lc4Cer [cytosol] + UDP [cytosol]
   Genes: B3GALT2

3. (arm) (arm_HMR_0864)
   GDP-L-fucose + lc4Cer -> pmet_HMR_0864  (cytosol)
   Genes: FUT1 or FUT2

4. (No1) (HMR_0864No1)
   2.6558e-08 prot_P19526 [extracellular] + pmet_HMR_0864 [cytosol] -> GDP [cytosol] + H+ [cytosol] + IV2Fuc-Lc4Cer [cytosol]
   Genes: FUT1

5. (No2) (HMR_0864No2)
   0.039683 prot_Q10981 [extracellular] + pmet_HMR_0864 [cytosol] -> GDP [cytosol] + H+ [cytosol] + IV2Fuc-Lc4Cer [cytosol]
   Genes: FUT2

6. (No1) (HMR_0865No1)
   lc4Cer [cytosol] + UDP-galactose [cytosol] + 5.4616e-08 prot_Q8N5D6 [extracellular] -> G00038 [cytosol] + UDP [cytosol]
   Genes: GBGT1

7. (arm) (arm_HMR_0866)
   G00038 + GDP-L-fucose -> pmet_HMR_0866  (cytosol)
   Genes: FUT1 or FUT2

8. (No1) (HMR_0866No1)
   2.6558e-08 prot_P19526 [extracellular] + pmet_HMR_0866 [cytosol] -> GDP [cytosol] + type I B glycolipid [cytosol]
   Genes: FUT1

9. (reversible) (No1) (HMR_0873_REVNo1)
   GDP-L-fucose [cytosol] + type I B glycolipid [cytosol] + 3.4636e-05 prot_P51993 [extracellular] -> G00040 [cytosol] + GDP [cytosol] + H+ [cytosol]
   Genes: FUT6

10. (No1) (HMR_0873No1)
   G00040 [cytosol] + GDP [cytosol] + H+ [cytosol] + 3.4636e-05 prot_P51993 [extracellular] -> GDP-L-fucose [cytosol] + type I B glycolipid [cytosol]
   Genes: FUT6

11. (arm) (arm_HMR_0883)
   GDP-L-fucose + paragloboside -> pmet_HMR_0883  (cytosol)
   Genes: FUT1 or FUT2

12. (No1) (HMR_0883No1)
   2.6558e-08 prot_P19526 [extracellular] + pmet_HMR_0883 [cytosol] -> GDP [cytosol] + IV2Fuc-nLc4Cer [cytosol]
   Genes: FUT1

13. (No2) (HMR_0883No2)
   0.039683 prot_Q10981 [extracellular] + pmet_HMR_0883 [cytosol] -> GDP [cytosol] + IV2Fuc-nLc4Cer [cytosol]
   Genes: FUT2

14. (No1) (HMR_0893No1)
   GDP-L-fucose [cytosol] + nLc8Cer [cytosol] + 3.4636e-05 prot_P51993 [extracellular] -> G00084 [cytosol] + GDP [cytosol]
   Genes: FUT6

15. (No1) (HMR_0894No1)
   G00084 [cytosol] + GDP-L-fucose [cytosol] + 3.4636e-05 prot_P51993 [extracellular] -> G00085 [cytosol] + GDP [cytosol]
   Genes: FUT6

16. (No1) (HMR_0895No1)
   G00085 [cytosol] + GDP-L-fucose [cytosol] + 3.4636e-05 prot_P51993 [extracellular] -> G00086 [cytosol] + GDP [cytosol]
   Genes: FUT6

17. (arm) (arm_HMR_0898)
   GDP-L-fucose + nLc6Cer -> pmet_HMR_0898  (cytosol)
   Genes: FUT1 or FUT2

18. (No1) (HMR_0898No1)
   2.6558e-08 prot_P19526 [extracellular] + pmet_HMR_0898 [cytosol] -> GDP [cytosol] + H+ [cytosol] + VI2Fuc-nLc6 [cytosol]
   Genes: FUT1

19. (No1) (HMR_0899No1)
   GDP-L-fucose [cytosol] + VI2Fuc-nLc6 [cytosol] + 3.4636e-05 prot_P51993 [extracellular] -> G00081 [cytosol] + GDP [cytosol]
   Genes: FUT6

20. (No1) (HMR_0900No1)
   G00081 [cytosol] + GDP-L-fucose [cytosol] + 3.4636e-05 prot_P51993 [extracellular] -> G00082 [cytosol] + GDP [cytosol]
   Genes: FUT6

21. (No2) (HMR_0898No2)
   0.039683 prot_Q10981 [extracellular] + pmet_HMR_0898 [cytosol] -> GDP [cytosol] + H+ [cytosol] + VI2Fuc-nLc6 [cytosol]
   Genes: FUT2

22. (arm) (arm_HMR_0908)
   GDP-L-fucose + iso-nLc8Cer -> pmet_HMR_0908  (cytosol)
   Genes: FUT1 or FUT2

23. (No1) (HMR_0908No1)
   2.6558e-08 prot_P19526 [extracellular] + pmet_HMR_0908 [cytosol] -> GDP [cytosol] + monofucosyllactoisooctaosylceramide [cytosol]
   Genes: FUT1

24. (arm) (arm_HMR_0909)
   GDP-L-fucose + monofucosyllactoisooctaosylceramide -> pmet_HMR_0909  (cytosol)
   Genes: FUT1 or FUT2

25. (No1) (HMR_0909No1)
   2.6558e-08 prot_P19526 [extracellular] + pmet_HMR_0909 [cytosol] -> G00079 [cytosol] + GDP [cytosol]
   Genes: FUT1

26. (No2) (HMR_0909No2)
   0.039683 prot_Q10981 [extracellular] + pmet_HMR_0909 [cytosol] -> G00079 [cytosol] + GDP [cytosol]
   Genes: FUT2

27. (No2) (HMR_0908No2)
   0.039683 prot_Q10981 [extracellular] + pmet_HMR_0908 [cytosol] -> GDP [cytosol] + monofucosyllactoisooctaosylceramide [cytosol]
   Genes: FUT2

28. (No1) (HMR_0911No1)
   GDP-L-fucose [cytosol] + nLc6Cer [cytosol] + 3.4636e-05 prot_P51993 [extracellular] -> GDP [cytosol] + H+ [cytosol] + III3Fuc-nLc6Cer [cytosol]
   Genes: FUT6

29. (No2) (HMR_0866No2)
   0.039683 prot_Q10981 [extracellular] + pmet_HMR_0866 [cytosol] -> GDP [cytosol] + type I B glycolipid [cytosol]
   Genes: FUT2

30. (arm) (arm_HMR_0875)
   lc3Cer + UDP-galactose -> pmet_HMR_0875  (cytosol)
   Genes: B4GALT1 or B4GALT2 or B4GALT4 or B4GALT3

31. (No1) (HMR_0875No1)
   5.4616e-08 prot_P15291 [extracellular] + pmet_HMR_0875 [cytosol] -> H+ [cytosol] + paragloboside [cytosol] + UDP [cytosol]
   Genes: B4GALT1

32. (No1) (HMR_0876No1)
   CMP-N-acetylneuraminate [cytosol] + paragloboside [cytosol] + 0.00047081 prot_Q9Y274 [extracellular] -> CMP [cytosol] + H+ [cytosol] + sialyl-3-paragloboside [cytosol]
   Genes: ST3GAL6

33. (No1) (HMR_0877No1)
   CMP-N-acetylneuraminate [cytosol] + sialyl-3-paragloboside [cytosol] + 0.016033 prot_Q92185 [extracellular] -> 3,8-LD1 [cytosol] + CMP [cytosol] + H+ [cytosol]
   Genes: ST8SIA1

34. (arm) (arm_HMR_0889)
   paragloboside + UDP-N-acetylglucosamine -> pmet_HMR_0889  (cytosol)
   Genes: B3GNT2 or B4GAT1

35. (No1) (HMR_0889No1)
   0.0015694 prot_Q9NY97 [extracellular] + pmet_HMR_0889 [cytosol] -> H+ [cytosol] + nLc5Cer [cytosol] + UDP [cytosol]
   Genes: B3GNT2

36. (arm) (arm_HMR_0890)
   nLc5Cer + UDP-galactose -> pmet_HMR_0890  (cytosol)
   Genes: B4GALT1 or B4GALT2 or B4GALT4 or B4GALT3

37. (No1) (HMR_0890No1)
   5.4616e-08 prot_P15291 [extracellular] + pmet_HMR_0890 [cytosol] -> H+ [cytosol] + nLc6Cer [cytosol] + UDP [cytosol]
   Genes: B4GALT1

38. (arm) (arm_HMR_0891)
   nLc6Cer + UDP-N-acetylglucosamine -> pmet_HMR_0891  (cytosol)
   Genes: B3GNT2 or B4GAT1

39. (No1) (HMR_0891No1)
   0.0015694 prot_Q9NY97 [extracellular] + pmet_HMR_0891 [cytosol] -> H+ [cytosol] + nLc7Cer [cytosol] + UDP [cytosol]
   Genes: B3GNT2

40. (No1) (HMR_0892No1)
   nLc7Cer [cytosol] + UDP-galactose [cytosol] + 0.0015694 prot_Q9Y2A9 [extracellular] -> H+ [cytosol] + nLc8Cer [cytosol] + UDP [cytosol]
   Genes: B3GNT3

41. (No2) (HMR_0891No2)
   0.00029869 prot_O43505 [extracellular] + pmet_HMR_0891 [cytosol] -> H+ [cytosol] + nLc7Cer [cytosol] + UDP [cytosol]
   Genes: B4GAT1

42. (No1) (HMR_0906No1)
   nLc6Cer [cytosol] + UDP-N-acetylglucosamine [cytosol] + 0.003781 prot_Q8N0V5 [extracellular] -> G00077 [cytosol] + H+ [cytosol] + UDP [cytosol]
   Genes: GCNT2

43. (No1) (HMR_0910No1)
   CMP-N-acetylneuraminate [cytosol] + nLc6Cer [cytosol] + 0.00047081 prot_Q9Y274 [extracellular] -> CMP [cytosol] + H+ [cytosol] + VI3NeuAc-nLc6Cer [cytosol]
   Genes: ST3GAL6

44. (No2) (HMR_0890No2)
   5.4616e-08 prot_O60909 [extracellular] + pmet_HMR_0890 [cytosol] -> H+ [cytosol] + nLc6Cer [cytosol] + UDP [cytosol]
   Genes: B4GALT2

45. (No3) (HMR_0890No3)
   7.716e-05 prot_O60513 [extracellular] + pmet_HMR_0890 [cytosol] -> H+ [cytosol] + nLc6Cer [cytosol] + UDP [cytosol]
   Genes: B4GALT4

46. (No4) (HMR_0890No4)
   5.4616e-08 prot_O60512 [extracellular] + pmet_HMR_0890 [cytosol] -> H+ [cytosol] + nLc6Cer [cytosol] + UDP [cytosol]
   Genes: B4GALT3

47. (No2) (HMR_0889No2)
   pmet_HMR_0889 [cytosol] + 0.00029869 prot_O43505 [extracellular] -> H+ [cytosol] + nLc5Cer [cytosol] + UDP [cytosol]
   Genes: B4GAT1

48. (No2) (HMR_0875No2)
   5.4616e-08 prot_O60909 [extracellular] + pmet_HMR_0875 [cytosol] -> H+ [cytosol] + paragloboside [cytosol] + UDP [cytosol]
   Genes: B4GALT2

49. (No3) (HMR_0875No3)
   7.716e-05 prot_O60513 [extracellular] + pmet_HMR_0875 [cytosol] -> H+ [cytosol] + paragloboside [cytosol] + UDP [cytosol]
   Genes: B4GALT4

50. (No4) (HMR_0875No4)
   5.4616e-08 prot_O60512 [extracellular] + pmet_HMR_0875 [cytosol] -> H+ [cytosol] + paragloboside [cytosol] + UDP [cytosol]
   Genes: B4GALT3

Genes: B3GNT5, B3GALT2, FUT1, FUT2, GBGT1, FUT6, B4GALT1, B4GALT2, B4GALT4, B4GALT3, ST3GAL6, ST8SIA1, B3GNT2, B4GAT1, B3GNT3, GCNT2